1950498.0 (lanl/friendlyNets): Glycerophospholipid metabolism
Organism: Bacteroidales bacterium UBA3681
3 reactions and 2 genes.
The model file names no subsystems; reactions are grouped by the subsystem or pathway that their identifiers have in BiGG, VMH, KEGG or MetaCyc, so a group may be only a fragment of its pathway.

reaction | equation | compartment | EC | gene rule | PMID
sn-Glycerol-3-phosphate:NADP+ 2-oxidoreductase | NADP + Glycerol-3-phosphate ⇌ NADPH + H+ + Glycerone-phosphate | cytosol | 1.1.1.94 | MDA3822087.1 | -
sn-Glycerol-3-phosphate:NAD+ 2-oxidoreductase | NAD + Glycerol-3-phosphate ⇌ NADH + H+ + Glycerone-phosphate | cytosol | 1.1.1.8, 1.1.1.94 | MDA3822087.1 | -
sn-Glycerol-3-phosphate:(acceptor) 2-oxidoreductase | FAD + H+ + Glycerol-3-phosphate ⇌ Glycerone-phosphate + FADH2 | cytosol | 1.1.5.3, 1.1.99.5 | MDA3821219.1 | -

Genes: MDA3822087.1, MDA3821219.1